# De Novo Triacylglycerol Biosynthesis TG(20:3(5Z,8Z,11Z)/18:1(9Z)/20:4(5Z,8Z,11Z,14Z)) (PW157415)

Organism: Bos taurus
Category: Metabolic
Propagated by homology from PW024024

## Description
A triglyceride (TG, triacylglycerol, TAG, or triacylglyceride) is an ester derived from glycerol and three fatty acids. Triglycerides are the main constituents of body fat in humans and other animals, as well as vegetable fat. They are also present in the blood to enable the bidirectional transference of adipose fat and blood glucose from the liver, and are a major component of human skin oils. (Wikipedia) De novo biosynthesis of triglycerides is also known as the phosphatidic acid pathway, and it is mainly associated with the liver and adipose tissue. All membrane-localized enzymes are coloured dark green in the image. First, dihydroxyacetone phosphate (or glycerone phosphate) from glycolysis is used by the cytosolic enzyme glycerol-3-phosphate dehydrogenase [NAD(+)] to synthesize sn-glycerol 3-phosphate. Second, the mitochondrial outer membrane enzyme glycerol-3-phosphate acyltransferase esterifies an acyl-group to the sn-1 position of sn-glycerol 3-phosphate to form 1-acyl-sn-glycerol 3-phosphate (lysophosphatidic acid or LPA). The next three steps are localized to the endoplasmic reticulum membrane. The enzyme 1-acyl-sn-glycerol-3-phosphate acyltransferase converts LPA into phosphatidic acid (1,2-diacyl-sn-glycerol 3-phosphate) by esterifying an acyl-group to the sn-2 position of the glycerol backbone. Next, magnesium-dependent phosphatidate phosphatase catalyzes the conversion of phosphatidic acid into diacylglycerol. Last, the enzyme diacylglycerol O-acyltransferase synthesizes triacylglycerol from diacylglycerol and a fatty acyl-CoA.

## Reactions among these elements
1. Dihydroxyacetone phosphate + NADH => Glycerol 3-phosphate + NAD; catalysed by Glycerol-3-phosphate dehydrogenase [NAD(+)], cytoplasmic (GPD1)
2. Meadoyl-CoA + Glycerol 3-phosphate => Coenzyme A + LysoPA(20:3(5Z,8Z,11Z)/0:0); catalysed by Glycerol-3-phosphate acyltransferase (GNPAT)
3. LysoPA(20:3(5Z,8Z,11Z)/0:0) + Oleoyl-CoA => Coenzyme A + PA(20:3(5Z,8Z,11Z)/18:1(9Z)); catalysed by 1-Acyl-sn-glycerol-3-phosphate acyltransferase
4. PA(20:3(5Z,8Z,11Z)/18:1(9Z)) + Water => DG(20:3(5Z,8Z,11Z)/18:1(9Z)/0:0) + Phosphate; catalysed by Phosphatidate phosphatase
5. DG(20:3(5Z,8Z,11Z)/18:1(9Z)/0:0) + Arachidonyl-CoA => TG(20:3(5Z,8Z,11Z)/18:1(9Z)/20:4(5Z,8Z,11Z,14Z)) + Coenzyme A; catalysed by Diacylglycerol O-acyltransferase

## Proteins
Glycerol-3-phosphate dehydrogenase [NAD(+)], cytoplasmic (GPD1, Q5EA88); Glycerol-3-phosphate dehydrogenase [NAD(+)], cytoplasmic (GPD1, Q2HJE6); Glycerol-3-phosphate acyltransferase; 1-acyl-sn-glycerol-3-phosphate acyltransferase

## Genes in the diagram
GPAM, AGPAT1, LPIN1, DGAT1

## Metabolites
Arachidonyl-CoA; Coenzyme A; DG(20:3(5Z,8Z,11Z)/18:1(9Z)/0:0); Dihydroxyacetone phosphate; Glycerol 3-phosphate; Hydrogen Ion; LysoPA(20:3(5Z,8Z,11Z)/0:0); Meadoyl-CoA; NAD; NADH; Oleoyl-CoA; PA(20:3(5Z,8Z,11Z)/18:1(9Z)); Phosphate; TG(20:3(5Z,8Z,11Z)/18:1(9Z)/20:4(5Z,8Z,11Z,14Z)); Water